AGORA2 Pseudomonas putida KT2440: Histidine metabolism
Organism: Pseudomonas putida KT2440
19 reactions and 30 genes.
Reactions are grouped by the subsystem they have in other AGORA2 strains.

- ATP + 5-Phospho-alpha-D-ribose 1-diphosphate -> Diphosphate + 1-(5-Phosphoribosyl)-ATP in the cytoplasm. ATP phosphoribosyltransferase (EC 2.4.2.17), encoded by 160488.4.5225_2.peg. MetaNetX MNXR68424.
- H2O + 1-(5-Phosphoribosyl)-ATP -> H+ + Diphosphate + 1-(5-Phosphoribosyl)-AMP in the cytoplasm. phosphoribosyl-ATP pyrophosphatase (EC 3.6.1.31), encoded by 160488.4.5356_4.peg. MetaNetX MNXR4426.
- H2O + 1-(5-Phosphoribosyl)-AMP -> 1-(5-Phosphoribosyl)-5-[(5-phosphoribosylamino)methylideneamino]imidazole-4-carboxamide in the cytoplasm. phosphoribosyl-AMP cyclohydrolase (EC 3.5.4.19), encoded by 160488.4.5355_5.peg. MetaNetX MNXR4424.
- 1-(5-Phosphoribosyl)-5-[(5-phosphoribosylamino)methylideneamino]imidazole-4-carboxamide <-> 5-[(5-phospho-1-deoxyribulos-1-ylamino)methylideneamino]-1-(5-phosphoribosyl)imidazole-4-carboxamide in the cytoplasm. 1-(5-phosphoribosyl)-5-[(5-phosphoribosylamino)methylideneamino)imidazole-4-carboxamide isomerase (EC 5.3.1.16), encoded by 160488.4.317_6.peg. MetaNetX MNXR4439.
- L-glutamine + 5-[(5-phospho-1-deoxyribulos-1-ylamino)methylideneamino]-1-(5-phosphoribosyl)imidazole-4-carboxamide -> 5-Amino-1-(5-Phospho-D-ribosyl)imidazole-4-carboxamide + D-erythro-1-(Imidazol-4-yl)glycerol 3-phosphate + L-glutamate + H+ in the cytoplasm. Imidazole-glycerol-3-phosphate synthase (EC 2.4.2.-), encoded by 160488.4.315_7.peg. MetaNetX MNXR31741.
- D-erythro-1-(Imidazol-4-yl)glycerol 3-phosphate -> H2O + 3-(Imidazol-4-yl)-2-oxopropyl phosphate in the cytoplasm. imidazoleglycerol-phosphate dehydratase (EC 4.2.1.19), encoded by 160488.4.314_8.peg. MetaNetX MNXR3090.
- 2-Oxoglutarate + L-Histidinol phosphate <-> L-glutamate + 3-(Imidazol-4-yl)-2-oxopropyl phosphate in the cytoplasm. Histidinol-phosphate aminotransferase (EC 2.6.1.9), encoded by 160488.4.1029_9.peg. MetaNetX MNXR31722.
- H2O + N-Formyl-L-glutamate <-> Formate + L-glutamate in the cytoplasm. Nforglu[c] amidohydrolase (EC 3.5.1.68), encoded by PP_5029. MetaNetX MNXR31971.
- H2O + L-Histidinol phosphate -> L-Histidinol + phosphate in the cytoplasm. histidinol-phosphatase (EC 3.1.3.15), encoded by 160488.4.3351_12.peg or 160488.4.64.peg. MetaNetX MNXR2969.
- H2O + L-Histidinol + 2 NAD+ -> 3 H+ + L-histidine + 2 NADH in the cytoplasm. histidinol dehydrogenase (EC 1.1.1.23), encoded by 160488.4.1028_15.peg. MetaNetX MNXR2968.
- L-histidine -> Ammonium + Urocanate in the cytoplasm. Histidase (EC 4.3.1.3), encoded by PP_5032. MetaNetX MNXR83116.
- H2O + Urocanate -> 4-Imidazolone-5-propanoate in the cytoplasm. Urocanase (EC 4.2.1.49), encoded by PP_5033. KEGG R02914; MetaNetX MNXR105150.
- 4-Imidazolone-5-propanoate + H2O -> N-Formimidoyl-L-glutamate + H+ in the cytoplasm. Imidazolonepropionase (EC 3.5.2.7), encoded by PP_5030. Rhea 23663; KEGG R02288; MetaNetX MNXR100896.
- N-Formimidoyl-L-glutamate + H2O + H+ -> Formamide + L-glutamate in the cytoplasm. formimidoylglutamase (EC 3.5.3.8), no gene assigned. MetaNetX MNXR33152.
- N-Formimidoyl-L-glutamate + H2O + H+ <-> N-Formyl-L-glutamate + Ammonium in the cytoplasm. N-Formimino-L-glutamate iminohydrolase (EC 3.5.3.8), encoded by PP_5036. MetaNetX MNXR93753.
- L-Histidinol + NAD+ <-> H+ + L-Histidinal + NADH in the cytoplasm. L-histidinol:NAD+ oxidoreductase, encoded by PP_0966. MetaNetX MNXR58251.
- H2O + L-Histidinal + NAD+ -> 2 H+ + L-histidine + NADH in the cytoplasm. L-histidinal:NAD+ oxidoreductase, encoded by PP_0966. MetaNetX MNXR59227.
- H2O + imidazole-4-acetaldehyde + NAD+ -> 2 H+ + imidazol-4-ylacetate + NADH in the cytoplasm. Imidazole Acetaldeyde Dehydrogenase (EC 1.2.1.3), encoded by PP_5120 or PP_2589 or PP_0708 or PP_1948 or PP_3646 or PP_5278 or PP_2680 or PP_3463 or PP_2487 or PP_0545. Rhea 31062; KEGG R04065; MetaNetX MNXR95745.
- H2O + Indole-3-acetamide -> indole-3-acetate + Ammonium in the cytoplasm. iad[c] amidohydrolase (EC 3.5.1.4), encoded by PP_0859 or PP_4463 or PP_0382 or PP_3846. MetaNetX MNXR81679.

Genes: 160488.4.5225_2.peg, PP_5032, 160488.4.1028_15.peg, PP_0966, 160488.4.3351_12.peg, 160488.4.64.peg, 160488.4.1029_9.peg, 160488.4.315_7.peg, 160488.4.314_8.peg, PP_5120, PP_2589, PP_0708, PP_1948, PP_3646, PP_5278, PP_2680, PP_3463, PP_2487, PP_0545, PP_0859, PP_4463, PP_0382, PP_3846, PP_5030, PP_5036, PP_5029, 160488.4.5355_5.peg, 160488.4.5356_4.peg, 160488.4.317_6.peg, PP_5033